Mada85 (Talon-Jost/SynCom): 4-hydroxybenzoate biosynthesis III (plants)
Organism: an organism or community that the file does not name
39 reactions and 9 genes.

- CoA + 3-Oxoadipyl-CoA → Acetyl-CoA + Succinyl-CoA in the cytosol. Succinyl-CoA:acetyl-CoA C-acyltransferase (EC 2.3.1.9, 2.3.1.16), encoded by gnl_DSMZ_unitig_0_quiver_consensus_1499749_1501008 or gnl_DSMZ_unitig_0_quiver_consensus_2292460_2293506.
- Acetyl-CoA + Propionyl-CoA ⇌ CoA + 2-Methylacetoacetyl-CoA in the cytosol. acetyl-CoA:propanoyl-CoA 2-C-acetyltransferase (EC 2.3.1.9, 2.3.1.16), encoded by gnl_DSMZ_unitig_0_quiver_consensus_1499749_1501008 or gnl_DSMZ_unitig_0_quiver_consensus_2292460_2293506.
- Acetyl-CoA + Butyryl-CoA ⇌ CoA + 3-Oxohexanoyl-CoA in the cytosol. butanoyl-CoA:acetyl-CoA C-butanoyltransferase (EC 2.3.1.9, 2.3.1.16), encoded by gnl_DSMZ_unitig_0_quiver_consensus_1499749_1501008 or gnl_DSMZ_unitig_0_quiver_consensus_2292460_2293506.
- NAD + (S)-Hydroxyhexanoyl-CoA ⇌ H+ + NADH + 3-Oxohexanoyl-CoA in the cytosol. (S)-Hydroxyhexanoyl-CoA:NAD+ oxidoreductase (EC 1.1.1.35), encoded by gnl_DSMZ_unitig_0_quiver_consensus_3280824_3278668 or gnl_DSMZ_unitig_0_quiver_consensus_41899_44052.
- Acetyl-CoA + Octanoyl-CoA ⇌ CoA + 3-Oxodecanoyl-CoA in the cytosol. Octanoyl-CoA:acetyl-CoA C-acyltransferase (EC 2.3.1.9, 2.3.1.16), encoded by gnl_DSMZ_unitig_0_quiver_consensus_1499749_1501008 or gnl_DSMZ_unitig_0_quiver_consensus_2292460_2293506.
- NAD + (S)-Hydroxydecanoyl-CoA ⇌ H+ + NADH + 3-Oxodecanoyl-CoA in the cytosol. (S)-Hydroxydecanoyl-CoA:NAD+ oxidoreductase (EC 1.1.1.35), encoded by gnl_DSMZ_unitig_0_quiver_consensus_3280824_3278668 or gnl_DSMZ_unitig_0_quiver_consensus_41899_44052.
- Acetyl-CoA + Myristoyl-CoA ⇌ CoA + 3-Oxopalmitoyl-CoA in the cytosol. myristoyl-CoA:acetylCoA C-myristoyltransferase (EC 2.3.1.9, 2.3.1.16), encoded by gnl_DSMZ_unitig_0_quiver_consensus_1499749_1501008 or gnl_DSMZ_unitig_0_quiver_consensus_2292460_2293506.
- NAD + (S)-3-Hydroxyhexadecanoyl-CoA ⇌ H+ + NADH + 3-Oxopalmitoyl-CoA in the cytosol. (S)-3-Hydroxyhexadecanoyl-CoA:NAD+ oxidoreductase (EC 1.1.1.35), encoded by gnl_DSMZ_unitig_0_quiver_consensus_3280824_3278668 or gnl_DSMZ_unitig_0_quiver_consensus_41899_44052.
- Acetyl-CoA + Decanoyl-CoA ⇌ CoA + 3-Oxododecanoyl-CoA in the cytosol. Decanoyl-CoA:acetyl-CoA C-acyltransferase (EC 2.3.1.9, 2.3.1.16), encoded by gnl_DSMZ_unitig_0_quiver_consensus_1499749_1501008 or gnl_DSMZ_unitig_0_quiver_consensus_2292460_2293506.
- NAD + (S)-3-Hydroxydodecanoyl-CoA ⇌ H+ + NADH + 3-Oxododecanoyl-CoA in the cytosol. (S)-3-Hydroxydodecanoyl-CoA:NAD+ oxidoreductase (EC 1.1.1.35), encoded by gnl_DSMZ_unitig_0_quiver_consensus_3280824_3278668 or gnl_DSMZ_unitig_0_quiver_consensus_41899_44052.
- Acetyl-CoA + Hexanoyl-CoA ⇌ CoA + 3-Oxooctanoyl-CoA in the cytosol. Hexanoyl-CoA:acetyl-CoA C-acyltransferase (EC 2.3.1.9, 2.3.1.16), encoded by gnl_DSMZ_unitig_0_quiver_consensus_1499749_1501008 or gnl_DSMZ_unitig_0_quiver_consensus_2292460_2293506.
- NAD + (S)-Hydroxyoctanoyl-CoA ⇌ H+ + NADH + 3-Oxooctanoyl-CoA in the cytosol. (S)-Hydroxyoctanoyl-CoA:NAD+ oxidoreductase (EC 1.1.1.35), encoded by gnl_DSMZ_unitig_0_quiver_consensus_3280824_3278668 or gnl_DSMZ_unitig_0_quiver_consensus_41899_44052.
- CoA + Benzoyl acetyl-CoA ⇌ H+ + Acetyl-CoA + Benzoyl-CoA in the cytosol. rxn03796 (EC 2.3.1.9, 2.3.1.16), encoded by gnl_DSMZ_unitig_0_quiver_consensus_1499749_1501008 or gnl_DSMZ_unitig_0_quiver_consensus_2292460_2293506.
- Acetyl-CoA + Acyl-CoA ⇌ CoA + 3-Oxoacyl-CoA in the cytosol. Acyl-CoA:acetyl-CoA C-acyltransferase (EC 2.3.1.9, 2.3.1.16), encoded by gnl_DSMZ_unitig_0_quiver_consensus_1499749_1501008 or gnl_DSMZ_unitig_0_quiver_consensus_2292460_2293506.
- NAD + (S)-3-Hydroxyacyl-CoA ⇌ H+ + NADH + 3-Oxoacyl-CoA in the cytosol. (3S)-3-Hydroxyacyl-CoA:NAD+ oxidoreductase (EC 1.1.1.35), encoded by gnl_DSMZ_unitig_0_quiver_consensus_3280824_3278668 or gnl_DSMZ_unitig_0_quiver_consensus_41899_44052.
- Acetyl-CoA + Lauroyl-CoA ⇌ CoA + 3-Oxotetradecanoyl-CoA in the cytosol. Lauroyl-CoA:acetyl-CoA C-acyltransferase (EC 2.3.1.9, 2.3.1.16), encoded by gnl_DSMZ_unitig_0_quiver_consensus_1499749_1501008 or gnl_DSMZ_unitig_0_quiver_consensus_2292460_2293506.
- H+ + NADH + 3-Oxotetradecanoyl-CoA → NAD + (S)-3-Hydroxytetradecanoyl-CoA in the cytosol. (S)-3-Hydroxytetradecanoyl-CoA:NAD+ oxidoreductase (EC 1.1.1.35), encoded by gnl_DSMZ_unitig_0_quiver_consensus_3280824_3278668 or gnl_DSMZ_unitig_0_quiver_consensus_41899_44052.
- Acetyl-CoA + OPC6-CoA ⇌ CoA + 3-Oxo-OPC8-CoA in the cytosol. rxn07681 (EC 2.3.1.9, 2.3.1.16), encoded by gnl_DSMZ_unitig_0_quiver_consensus_1499749_1501008 or gnl_DSMZ_unitig_0_quiver_consensus_2292460_2293506.
- NAD + 3-Hydroxy-OPC8-CoA ⇌ H+ + NADH + 3-Oxo-OPC8-CoA in the cytosol. rxn07680 (EC 1.1.1.35), encoded by gnl_DSMZ_unitig_0_quiver_consensus_3280824_3278668 or gnl_DSMZ_unitig_0_quiver_consensus_41899_44052.
- Acetyl-CoA + OPC4-CoA ⇌ CoA + 3-Oxo-OPC6-CoA in the cytosol. rxn07685 (EC 2.3.1.9, 2.3.1.16), encoded by gnl_DSMZ_unitig_0_quiver_consensus_1499749_1501008 or gnl_DSMZ_unitig_0_quiver_consensus_2292460_2293506.
- NAD + 3-Hydroxy-OPC6-CoA ⇌ H+ + NADH + 3-Oxo-OPC6-CoA in the cytosol. rxn07684 (EC 1.1.1.35), encoded by gnl_DSMZ_unitig_0_quiver_consensus_3280824_3278668 or gnl_DSMZ_unitig_0_quiver_consensus_41899_44052.
- Acetyl-CoA + (+)-7-Isojasmonic acid CoA ⇌ CoA + 3-Oxo-OPC4-CoA in the cytosol. rxn07689 (EC 2.3.1.9, 2.3.1.16), encoded by gnl_DSMZ_unitig_0_quiver_consensus_1499749_1501008 or gnl_DSMZ_unitig_0_quiver_consensus_2292460_2293506.
- NAD + 3-Hydroxy-OPC4-CoA ⇌ H+ + NADH + 3-Oxo-OPC4-CoA in the cytosol. rxn07688 (EC 1.1.1.35), encoded by gnl_DSMZ_unitig_0_quiver_consensus_3280824_3278668 or gnl_DSMZ_unitig_0_quiver_consensus_41899_44052.
- Acetyl-CoA + (4Z,7Z,10Z,13Z,16Z,19Z)-Docosahexaenoyl-CoA ⇌ CoA + (6Z,9Z,12Z,15Z,18Z,21Z)-3-Oxotetracosahexa-6,9,12,15,18,21-enoyl-CoA in the cytosol. rxn07727 (EC 2.3.1.9, 2.3.1.16), encoded by gnl_DSMZ_unitig_0_quiver_consensus_1499749_1501008 or gnl_DSMZ_unitig_0_quiver_consensus_2292460_2293506.
- Acetyl-CoA + (4Z,7Z,10Z,13Z,16Z)-Docosapentaenoyl-CoA ⇌ CoA + (6Z,9Z,12Z,15Z,18Z)-3-Oxotetracosapenta-6,9,12,15,18-enoyl-CoA in the cytosol. rxn07743 (EC 2.3.1.9, 2.3.1.16), encoded by gnl_DSMZ_unitig_0_quiver_consensus_1499749_1501008 or gnl_DSMZ_unitig_0_quiver_consensus_2292460_2293506.
- CoA + 7-Methyl-3-oxo-6-octenoyl-CoA ⇌ Acetyl-CoA + 5-Methylhex-4-enoyl-CoA in the cytosol. 7-methyl-3-oxo-6-octenoyl-CoA:acetyl-CoA C-acyltransferase (EC 2.3.1.9, 2.3.1.16), encoded by gnl_DSMZ_unitig_0_quiver_consensus_1499749_1501008 or gnl_DSMZ_unitig_0_quiver_consensus_2292460_2293506.
- CoA + 5-Methyl-3-oxo-4-hexenoyl-CoA ⇌ H+ + Acetyl-CoA + Dimethylacryloyl-CoA in the cytosol. 3-methylcrotonyl-CoA:acetyl-CoA C-acyltransferase (EC 2.3.1.9, 2.3.1.16), encoded by gnl_DSMZ_unitig_0_quiver_consensus_1499749_1501008 or gnl_DSMZ_unitig_0_quiver_consensus_2292460_2293506.
- NAD + (S)-3-Hydroxybutyryl-CoA ⇌ H+ + NADH + Acetoacetyl-CoA in the cytosol. (S)-3-Hydroxybutanoyl-CoA:NAD+ oxidoreductase (EC 1.1.1.35), encoded by gnl_DSMZ_unitig_0_quiver_consensus_3280824_3278668 or gnl_DSMZ_unitig_0_quiver_consensus_41899_44052.
- ATP + CoA + Ferulate → PPi + H+ + AMP + Feruloyl-CoA in the cytosol. Ferulate:CoA ligase (AMP-forming) (EC 6.2.1.34), encoded by gnl_DSMZ_unitig_0_quiver_consensus_1603439_1601883 or gnl_DSMZ_unitig_0_quiver_consensus_230616_232151 or gnl_DSMZ_unitig_0_quiver_consensus_3286444_3284924 or gnl_DSMZ_unitig_0_quiver_consensus_516688_518130 or gnl_DSMZ_unitig_0_quiver_consensus_912823_911351.
- NAD + 3alpha,7alpha,24-Trihydroxy-5beta-cholestanoyl-CoA ⇌ H+ + NADH + 3alpha,7alpha-Dihydroxy-5beta-24-oxocholestanoyl-CoA in the cytosol. 3alpha,7alpha,24-trihydroxy-5beta-cholestanoyl-CoA:NAD+ oxidoreductase (EC 1.1.1.35), encoded by gnl_DSMZ_unitig_0_quiver_consensus_3280824_3278668 or gnl_DSMZ_unitig_0_quiver_consensus_41899_44052.
- CoA + 3alpha,7alpha-Dihydroxy-5beta-24-oxocholestanoyl-CoA → Propionyl-CoA + Chenodeoxyglycocholoyl-CoA in the cytosol. acetyl-CoA C-acyltransferase, putative / 3-ketoacyl-CoA thiolase, putative (EC 2.3.1.9, 2.3.1.16), encoded by gnl_DSMZ_unitig_0_quiver_consensus_1499749_1501008 or gnl_DSMZ_unitig_0_quiver_consensus_2292460_2293506.
- NAD + 3alpha,7alpha,12alpha,24-Tetrahydroxy-5beta-cholestanoyl-CoA ⇌ H+ + NADH + 3alpha,7alpha,12alpha-Trihydroxy-5beta-24-oxocholestanoyl-CoA in the cytosol. 3alpha,7alpha,12alpha,24-tetrahydroxy-5beta-cholestanoyl-CoA:NAD+ oxidoreductase (EC 1.1.1.35), encoded by gnl_DSMZ_unitig_0_quiver_consensus_3280824_3278668 or gnl_DSMZ_unitig_0_quiver_consensus_41899_44052.
- NAD + (24R,25R)-3alpha,7alpha,12alpha,24-Tetrahydroxy-5beta-cholestan-26- oyl-CoA ⇌ H+ + NADH + 3alpha,7alpha,12alpha-Trihydroxy-5beta-24-oxocholestanoyl-CoA in the cytosol. 3alpha,7alpha,12alpha,24-tetrahydroxy-5beta-cholestanoyl-CoA:NAD+ oxidoreductase (EC 1.1.1.35), encoded by gnl_DSMZ_unitig_0_quiver_consensus_3280824_3278668 or gnl_DSMZ_unitig_0_quiver_consensus_41899_44052.
- NAD + (Hydroxymethylphenyl)succinyl-CoA ⇌ H+ + NADH + Benzoylsuccinyl-CoA in the cytosol. (3S)-3-Hydroxyacyl-CoA:NAD+ oxidoreductase (EC 1.1.1.35), encoded by gnl_DSMZ_unitig_0_quiver_consensus_3280824_3278668 or gnl_DSMZ_unitig_0_quiver_consensus_41899_44052.
- H+ + NADH + 3-Oxoadipyl-CoA → NAD + (3S)-3-Hydroxyadipyl-CoA in the cytosol. (S)-3-hydroxyacyl-CoA:NAD+ oxidoreductase (EC 1.1.1.35), encoded by gnl_DSMZ_unitig_0_quiver_consensus_3280824_3278668 or gnl_DSMZ_unitig_0_quiver_consensus_41899_44052.
- NAD + 3-Hydroxy-5-methylhex-4-enoyl-CoA ⇌ H+ + NADH + 5-Methyl-3-oxo-4-hexenoyl-CoA in the cytosol. 3-hydroxy-5-methylhex-4-enoyl-CoA:NAD+ oxidoreductase (EC 1.1.1.35), encoded by gnl_DSMZ_unitig_0_quiver_consensus_3280824_3278668 or gnl_DSMZ_unitig_0_quiver_consensus_41899_44052.
- NAD + (S)-3-Hydroxyoctadecanoyl-CoA → H+ + NADH + 3-Oxostearoyl-CoA in the cytosol. 3-hydroxyacyl-CoA dehydrogenase (3-oxooctadecanoyl-CoA) (EC 1.1.1.35), encoded by gnl_DSMZ_unitig_0_quiver_consensus_3280824_3278668 or gnl_DSMZ_unitig_0_quiver_consensus_41899_44052.
- CoA + 3-Oxostearoyl-CoA → H+ + Acetyl-CoA + Palmitoyl-CoA in the cytosol. 3-ketoacyl-CoA thiolase (EC 2.3.1.9, 2.3.1.16), encoded by gnl_DSMZ_unitig_0_quiver_consensus_1499749_1501008 or gnl_DSMZ_unitig_0_quiver_consensus_2292460_2293506.
- NAD + (2R)-3-hydroxy-2-methylpropanoate ⇌ H+ + NADH + (2S)-2-methyl-3-oxopropanoate in the cytosol. 3-Hydroxy-2-methylpropanoate:NAD+ oxidoreductase (EC 1.1.1.35), encoded by gnl_DSMZ_unitig_0_quiver_consensus_3280824_3278668 or gnl_DSMZ_unitig_0_quiver_consensus_41899_44052.